Vitamin B12 metabolism in Sarcina nov ERR1022372
Subsystem of AGORA2 Sarcina nov ERR1022372, a genome-scale metabolic model of Sarcina nov ERR1022372, version 2.01. It holds 15 reactions and 9 genes.

- ATP + Cobinamide + H+ <=> Adenosyl cobinamide + triphosphate(5-) in the cytosol. Cobinamide adenyltransferase (EC 2.5.1.17), encoded by ERR1022372.contigs.RAST.CDS.2232.
- Adenosyl cobinamide + ATP => Adenosyl cobinamide phosphate + ADP + H+ in the cytosol. Adenosyl cobinamide kinase (EC 2.7.1.156), encoded by ERR1022372.contigs.RAST.CDS.1708.
- Adenosyl cobinamide phosphate + GTP + H+ => Adenosine-GDP-cobinamide + Diphosphate in the cytosol. Adenosyl cobinamide phosphate guanyltransferase (EC 2.7.1.156), encoded by ERR1022372.contigs.RAST.CDS.1708.
- Adenosine-GDP-cobinamide + N1-(alpha-D-ribosyl)-5,6-dimethylbenzimidazole => Adenosylcobalamin + GMP + H+ in the cytosol. Adenosylcobalamin 5-phosphate synthase (EC 3.1.3.73), encoded by ERR1022372.contigs.RAST.CDS.1709.
- Adenosyl cobinamide + GTP => Adenosyl cobinamide phosphate + GDP + H+ in the cytosol. Adenosyl cobinamide kinase (GTP) (EC 2.7.1.156), encoded by ERR1022372.contigs.RAST.CDS.1708.
- 2 Cob(I)alamin + H+ + NAD+ <=> 2 Cob(II)alamin + NADH in the cytosol. NADH cobIIalamin oxidoreductase (EC 1.16.1.4), encoded by ERR1022372.contigs.RAST.CDS.227.
- 2 S-Adenosyl-L-methionine + Coproporphyrinogen III => 2 CO2 + 2 5-Deoxyadenosine + 2 L-methionine + Protoporphyrinogen IX in the cytosol. Oxygen Independent coproporphyrinogen-III oxidase (EC 1.3.99.22), no gene assigned.
- ATP + Cob(I)yrinate a,c diamide + H+ => Adenosyl cobyrinate diamide + triphosphate(5-) in the cytosol. cob(I)yrinic acid a,c-diamide adenosyltransferase (EC 2.5.1.17), encoded by ERR1022372.contigs.RAST.CDS.2232.
- Adenosyl cobyrinate diamide + 4 ATP + 4 L-glutamine + 4 H2O => adenosyl-cobyric acid + 4 ADP + 4 L-glutamate + 4 H+ + 4 phosphate in the cytosol. adenosylcobyric acid synthase (glutamine-hydrolysing) (EC 6.3.5.10), encoded by ERR1022372.contigs.RAST.CDS.1710.
- adenosyl-cobyric acid + 1-Aminopropan-2-ol + ATP => Adenosyl cobinamide + ADP + H+ + phosphate in the cytosol. adenosylcobinamide-phosphate synthase (EC 6.3.1.10), encoded by ERR1022372.contigs.RAST.CDS.1711.
- adenosyl-cobyric acid + D-1-Aminopropan-2-ol O-phosphate + ATP => Adenosyl cobinamide phosphate + ADP + H+ + phosphate in the cytosol. adenosylcobinamide-phosphate synthase (EC 6.3.1.10), encoded by ERR1022372.contigs.RAST.CDS.1711.
- N1-(5-Phospho-alpha-D-ribosyl)-5,6-dimethylbenzimidazole + H2O => phosphate + N1-(alpha-D-ribosyl)-5,6-dimethylbenzimidazole in the cytosol. alpha-ribazole 5-phosphate phosphatase (EC 3.1.3.-), no gene assigned.
- H+ + L-Threonine O-3-phosphate => D-1-Aminopropan-2-ol O-phosphate + CO2 in the cytosol. threonine-phosphate decarboxylase (EC 4.1.1.81), encoded by ERR1022372.contigs.RAST.CDS.1712.
- S-Adenosyl-L-methionine + Uroporphyrinogen III <=> S-Adenosyl-L-homocysteine + H+ + Precorrin 1 in the cytosol. S adenosyl L methionine uroporphyrinogen III C methyltransferase, encoded by ERR1022372.contigs.RAST.CDS.2043 or ERR1022372.contigs.RAST.CDS.448.
- S-Adenosyl-L-methionine + Precorrin 1 <=> S-Adenosyl-L-homocysteine + dihydrosirohydrochlorin in the cytosol. S adenosyl L methionine precorrin 1 C methyltransferase, encoded by ERR1022372.contigs.RAST.CDS.2043 or ERR1022372.contigs.RAST.CDS.448.

Genes: ERR1022372.contigs.RAST.CDS.1708, ERR1022372.contigs.RAST.CDS.1711, ERR1022372.contigs.RAST.CDS.1710, ERR1022372.contigs.RAST.CDS.1709, ERR1022372.contigs.RAST.CDS.2232, ERR1022372.contigs.RAST.CDS.227, ERR1022372.contigs.RAST.CDS.2043, ERR1022372.contigs.RAST.CDS.448, ERR1022372.contigs.RAST.CDS.1712